One subsystem of Escherichia coli K12 SEED model (migp11/consistency-analysis), a genome-scale metabolic model of Escherichia coli K-12: 3 reactions and 1 gene.

reaction | equation | compartment | EC | gene rule | PMID
L-Glutamate 5-semialdehyde:NAD+ oxidoreductase | H2O + NAD + L-Glutamate5-semialdehyde <-> NADH + DL-Glutaminic acid + 2 H+ | cytosol | 1.5.1.12 | peg.1002 | -
Proline dehydrogenase | FAD + L-Proline <-> FADH2 + 1-Pyrroline-5-carboxylate | cytosol | 1.5.99.8 | peg.1002 | -
trans-4-Hydroxy-L-proline:NAD+ oxidoreductase | FAD + trans-4-Hydroxy-L-proline <-> FADH2 + 3-Hydroxy-L-1-pyrroline-5-carboxylate | cytosol | 1.5.1.12 | peg.1002 | -

Subsystem: Proline, 4-hydroxyproline uptake and utilization